ROS detoxification in Shigella sonnei 3233 85
Subsystem of AGORA2 Shigella sonnei 3233 85, a genome-scale metabolic model of Shigella sonnei 3233 85, version 2.01. It holds 3 reactions and 6 genes.

- 2 H+ + 2 superoxide => Hydrogen peroxide + O2 in the cytosol. Superoxide Dismutase (EC 1.15.1.1), encoded by BD79_RS02510 or BD79_RS15065 or BD79_RS15025.
- Hydrogen peroxide + Reduced thioredoxin => 2 H2O + Oxidized thioredoxin in the cytosol. hydrogen peroxide reductase (thioredoxin) (EC 1.11.1.7), encoded by BD79_RS03140.
- 2 Hydrogen peroxide => 2 H2O + O2 in the cytosol. Hydrogen-Peroxide:Hydrogen-Peroxide Oxidoreductase Ec:1.11.1.6, encoded by BD79_RS15660 or BD79_RS02330.